Pathway: Teichoic acid biosynthesis - Lacticaseibacillus rhamnosus Lc 705
KEGG pathway lrl00552
Organism: Lacticaseibacillus rhamnosus Lc 705 (Prokaryotes > Bacteria > Bacilli > Lacticaseibacillus)
The steps and any description are KEGG's general ones. This genome's genes are matched to them by orthology.
Class: Metabolism > Glycan biosynthesis and metabolism

[Reactions]
di-trans,poly-cis-Undecaprenyl diphosphate => di-trans,poly-cis-Undecaprenyl phosphate. di-trans,poly-cis-Undecaprenyl diphosphate + H2O <=> di-trans,poly-cis-Undecaprenyl phosphate + Orthophosphate (R05627, EC 3.6.1.27). Catalysed by undecaprenyl-diphosphatase: bacA (LC705_00920).
D-Alanine + (DAG)1 (Glc)2 (GlcNAc)1 (Gro)2 (*)1 (P)2 => (Ala)1 (DAG)1 (Glc)2 (GlcNAc)1 (Gro)2 (*)1 (P)2. ATP + D-Alanine + G13185 <=> AMP + Diphosphate + G13186 (R12812, EC 6.1.1.13). Catalysed by D-alanine--poly(phosphoribitol) ligase subunit 1: dltA (LC705_00772); membrane protein involved in D-alanine export: dltB (LC705_00773); D-alanine transfer protein: dltD (LC705_00775); D-alanine--poly(phosphoribitol) ligase subunit 2: dltC (LC705_00774).
D-Alanine + (DAG)1 (Gal)2 (Glc)1 (Gro)2 (*)1 (P)2 => (Ala)1 (DAG)1 (Gal)2 (Glc)1 (Gro)2 (*)1 (P)2. ATP + D-Alanine + G13192 <=> AMP + Diphosphate + G13193 (R12904, EC 6.1.1.13). Catalysed by D-alanine--poly(phosphoribitol) ligase subunit 1: dltA; membrane protein involved in D-alanine export: dltB; D-alanine transfer protein: dltD; D-alanine--poly(phosphoribitol) ligase subunit 2: dltC.
PolyGroP-WTA + UDP-D-glucose => alpha-Glycosylated WTA. n UDP-D-glucose + PolyGroP-WTA <=> n UDP + alpha-Glycosylated WTA (R12862, EC 2.4.1.52). Catalysed by poly(glycerol-phosphate) alpha-glucosyltransferase: yohJ (LC705_00333), yohH (LC705_00334), yohH (LC705_01567), yohJ (LC705_01568), LC705_02275, yohH (LC705_02276).
D-Alanine + alpha-Glycosylated WTA => (Ala)1 (Glc)1 (GlcNAc)1 (Gro)2 (ManNAc)1 (*)1 (P)2 (PP-Und)1. ATP + D-Alanine + alpha-Glycosylated WTA <=> AMP + Diphosphate + G13180 (R12863, EC 6.1.1.13). Catalysed by D-alanine--poly(phosphoribitol) ligase subunit 1: dltA; membrane protein involved in D-alanine export: dltB; D-alanine transfer protein: dltD; D-alanine--poly(phosphoribitol) ligase subunit 2: dltC.
D-Alanine + beta-Glycosylated WTA => (Ala)1 (Glc)1 (GlcNAc)1 (Gro)1 (ManNAc)1 (Rib-ol)2 (*)1 (P)3 (PP-Und)1. ATP + D-Alanine + beta-Glycosylated WTA <=> AMP + Diphosphate + G13171 (R12867, EC 6.1.1.13). Catalysed by D-alanine--poly(phosphoribitol) ligase subunit 1: dltA; membrane protein involved in D-alanine export: dltB; D-alanine transfer protein: dltD; D-alanine--poly(phosphoribitol) ligase subunit 2: dltC.
D-Alanine + alpha-O-GlcNAcylated WTA => (Ala)1 (GlcNAc)2 (Gro)2 (ManNAc)1 (Rib-ol)1 (*)1 (P)3 (PP-Und)1. ATP + D-Alanine + alpha-O-GlcNAcylated WTA <=> AMP + Diphosphate + G13175 (R12871, EC 6.1.1.13). Catalysed by D-alanine--poly(phosphoribitol) ligase subunit 1: dltA; membrane protein involved in D-alanine export: dltB; D-alanine transfer protein: dltD; D-alanine--poly(phosphoribitol) ligase subunit 2: dltC.
D-Alanine + beta-O-GlcNAcylated WTA => (Ala)1 (GlcNAc)2 (Gro)2 (ManNAc)1 (Rib-ol)1 (*)1 (P)3 (PP-Und)1. ATP + D-Alanine + beta-O-GlcNAcylated WTA <=> AMP + Diphosphate + G13177 (R12873, EC 6.1.1.13). Catalysed by D-alanine--poly(phosphoribitol) ligase subunit 1: dltA; membrane protein involved in D-alanine export: dltB; D-alanine transfer protein: dltD; D-alanine--poly(phosphoribitol) ligase subunit 2: dltC.
D-Alanine + (GlcNAc)2 (Gro)2 (ManNAc)1 (Rib-ol)1 (*)1 (P)3 (PP-Und)1 => (Ala)1 (GlcNAc)2 (Gro)2 (ManNAc)1 (Rib-ol)1 (*)1 (P)3 (PP-Und)1. ATP + D-Alanine + G13178 <=> AMP + Diphosphate + G13179 (R12875, EC 6.1.1.13). Catalysed by D-alanine--poly(phosphoribitol) ligase subunit 1: dltA; membrane protein involved in D-alanine export: dltB; D-alanine transfer protein: dltD; D-alanine--poly(phosphoribitol) ligase subunit 2: dltC.
Phosphatidylglycerol + Glc2-DAG => GroP-Glc2DAG. Phosphatidylglycerol + Glc2-DAG <=> 1,2-Diacyl-sn-glycerol + GroP-Glc2DAG (R12900, EC 2.7.8.20). Catalysed by lipoteichoic acid synthase: ltaS (LC705_00824), ltaS (LC705_01159).
Phosphatidylglycerol + GroP-Glc2DAG => Polyglycerolphosphate lipoteichoic acid. n Phosphatidylglycerol + GroP-Glc2DAG <=> n 1,2-Diacyl-sn-glycerol + Polyglycerolphosphate lipoteichoic acid (R12901). Catalysed by lipoteichoic acid synthase: ltaS.
UDP-D-glucose + 1,2-Diacyl-sn-glycerol => alpha-Glc-DAG. UDP-D-glucose + 1,2-Diacyl-sn-glycerol <=> UDP + alpha-Glc-DAG (R12902, EC 2.4.1.337). Catalysed by 1,2-diacylglycerol 3-alpha-glucosyltransferase: rfaG (LC705_00819).
UDP-D-galactose + alpha-Glc-DAG => GalGlc-DAG. UDP-D-galactose + alpha-Glc-DAG <=> UDP + GalGlc-DAG (R12903, EC 2.4.1.-). Catalysed by 1,2-diacylglycerol-3-alpha-glucose alpha-1,2-galactosyltransferase: cpoA (LC705_00820).
Phosphatidylglycerol + GroP-Gal-Glc-DAG => Polyglycerolphosphate lipoteichoic acid. n Phosphatidylglycerol + GroP-Gal-Glc-DAG <=> n 1,2-Diacyl-sn-glycerol + Polyglycerolphosphate lipoteichoic acid (R12813). Catalysed by lipoteichoic acid synthase: ltaS.

[Other genes on the map]
lytR (LC705_00275): Transcriptional regulator, LytR family [K01005; EC 2.7.8.-]
wzr1 (LC705_02035): Cell envelope-related transcriptional attenuator [K01005; EC 2.7.8.-]
wzr2 (LC705_02231): Transcriptional regulator, LytR family [K01005; EC 2.7.8.-]
